One carbon pool by folate in an organism or community that the file does not name
Subsystem of bin8.mdl (vicru93/Community-scale-metabolic-modelling-in-AD), a genome-scale metabolic model of an organism or community that the file does not name. It holds 6 reactions and 10 genes.
The model file names no subsystems; reactions are grouped by the subsystem or pathway that their identifiers have in BiGG, VMH, KEGG or MetaCyc, so a group may be only a fragment of its pathway.

1. 5-Formiminotetrahydrofolate ammonia-lyase (cyclizing), EC 4.3.1.4
   NH3 + 5-10-Methenyltetrahydrofolate → 2 H+ + 5-Formiminotetrahydrofolate  (cytosol)
   Genes: bin8_SPAdes_re-assembly_contigs.fa_assembly.RAST.CDS.1290 and bin8_SPAdes_re-assembly_contigs.fa_assembly.RAST.CDS.1290_mRNA

2. Formate:tetrahydrofolate ligase (ADP-forming), EC 6.3.4.3
   ATP + Formate + Tetrahydrofolate → ADP + Phosphate + 10-Formyltetrahydrofolate  (cytosol)
   Genes: bin8_SPAdes_re-assembly_contigs.fa_assembly.RAST.CDS.899 and bin8_SPAdes_re-assembly_contigs.fa_assembly.RAST.CDS.899_mRNA

3. S-Aminomethyldihydrolipoylprotein:(6S)-tetrahydrofolate aminomethyltransferase (ammonia-forming), EC 2.1.2.10
   H2O + 5-10-Methenyltetrahydrofolate ⇌ H+ + 5-Formyltetrahydrofolate  (cytosol)
   Genes: bin8_SPAdes_re-assembly_contigs.fa_assembly.RAST.CDS.443_mRNA and bin8_SPAdes_re-assembly_contigs.fa_assembly.RAST.CDS.443

4. 5,6,7,8-Tetrahydrofolate:NADP+ oxidoreductase, EC 1.5.1.3
   NADP + Tetrahydrofolate ⇌ NADPH + H+ + Dihydrofolate  (cytosol)
   Genes: bin8_SPAdes_re-assembly_contigs.fa_assembly.RAST.CDS.347_mRNA and bin8_SPAdes_re-assembly_contigs.fa_assembly.RAST.CDS.347 and bin8_SPAdes_re-assembly_contigs.fa_assembly.RAST.CDS.1264_mRNA and bin8_SPAdes_re-assembly_contigs.fa_assembly.RAST.CDS.1264

5. Dihydrofolate:NADP+ oxidoreductase, EC 1.5.1.3
   NADP + Dihydrofolate ⇌ NADPH + H+ + Folate  (cytosol)
   Genes: bin8_SPAdes_re-assembly_contigs.fa_assembly.RAST.CDS.347_mRNA and bin8_SPAdes_re-assembly_contigs.fa_assembly.RAST.CDS.347 and bin8_SPAdes_re-assembly_contigs.fa_assembly.RAST.CDS.1264_mRNA and bin8_SPAdes_re-assembly_contigs.fa_assembly.RAST.CDS.1264

6. 5-methyltetrahydrofolate:NAD+ oxidoreductase, EC 1.5.1.20
   NADH + H+ + 5-10-Methylenetetrahydrofolate → NAD + 5-Methyltetrahydrofolate  (cytosol)

Genes: bin8_SPAdes_re-assembly_contigs.fa_assembly.RAST.CDS.1290, bin8_SPAdes_re-assembly_contigs.fa_assembly.RAST.CDS.1290_mRNA, bin8_SPAdes_re-assembly_contigs.fa_assembly.RAST.CDS.899, bin8_SPAdes_re-assembly_contigs.fa_assembly.RAST.CDS.899_mRNA, bin8_SPAdes_re-assembly_contigs.fa_assembly.RAST.CDS.443_mRNA, bin8_SPAdes_re-assembly_contigs.fa_assembly.RAST.CDS.443, bin8_SPAdes_re-assembly_contigs.fa_assembly.RAST.CDS.347_mRNA, bin8_SPAdes_re-assembly_contigs.fa_assembly.RAST.CDS.347, bin8_SPAdes_re-assembly_contigs.fa_assembly.RAST.CDS.1264_mRNA, bin8_SPAdes_re-assembly_contigs.fa_assembly.RAST.CDS.1264